One subsystem of Path2Models BMID000000141899, a genome-scale metabolic model of Clostridium sp. (strain SY8519): 41 reactions and 65 genes.
The model assigns no subsystems; reactions are grouped by the KEGG pathway of their KEGG reaction, so a group may be only a fragment of its pathway. Arrows are two-way because the pipeline did not curate directions.

reaction | equation | compartment | EC | gene rule | PMID
Acetyl-CoA:acetyl-CoA C-acetyltransferase | CoA + acetoacetyl-CoA(4-) ⇌ 2 acetyl-CoA(4-) | intracellular | 2.3.1.16, 2.3.1.9 | CXIVA_00940 or CXIVA_10600 or CXIVA_14350 or CXIVA_14550 or CXIVA_16790 | -
pyruvate:ferredoxin 2-oxidoreductase (CoA-acetylating) | H(+) + CO(2) + reduced ferredoxin + acetyl-CoA(4-) ⇌ CoA + oxidized ferredoxin + pyruvate | intracellular | 1.2.7.-, 1.2.7.1 | CXIVA_20440 or CXIVA_20450 or CXIVA_20460 or CXIVA_20470 or CXIVA_21000 or CXIVA_04690 or CXIVA_14340 or MetaCyc_GHDR_1162_MONOMER or MetaCyc_GHDR_2095_MONOMER or MetaCyc_GHDR_2096_MONOMER or MetaCyc_GHDR_2097_MONOMER or MetaCyc_GHDR_2098_MONOMER | -
(S)-Lactate:NAD+ oxidoreductase | H(+) + NADH(2-) + pyruvate ⇌ (S)-lactate + NAD(+) | intracellular | 1.1.1.27 | CXIVA_19490 or MetaCyc_GHDR_1424_MONOMER | -
(S)-lactaldehyde:NAD+ oxidoreductase | H2O + (S)-lactaldehyde + NAD(+) ⇌ 2 H(+) + NADH(2-) + (S)-lactate | intracellular | 1.2.1.-, 1.2.1.21, 1.2.1.22 | CXIVA_16010 | -
(S)-Lactate:ferricytochrome-c 2-oxidoreductase | 2 H(+) + pyruvate + 2 ferrocytochrome c ⇌ (S)-lactate + 2 ferricytochrome c | intracellular | 1.1.2.3 | CXIVA_19490 | -
(S)-Lactate:oxaloacetate oxidoreductase | pyruvate + (S)-malate ⇌ (S)-lactate + oxaloacetate | intracellular | 1.1.99.7 | CXIVA_19490 | -
ATP:oxaloacetate carboxy-lyase (transphosphorylating;phosphoenolpyruvate-forming) | CO(2) + ADP + phosphoenolpyruvate ⇌ ATP + oxaloacetate | intracellular | 4.1.1.49 | CXIVA_07330 or MetaCyc_GHDR_757_MONOMER | -
Pyruvate:carbon-dioxide ligase (ADP-forming) | pyruvate + ATP + bicarbonate ⇌ H(+) + oxaloacetate + ADP + phosphate | intracellular | 6.4.1.1 | CXIVA_20610 | -
phosphate:oxaloacetate carboxy-lyase (adding phosphate;phosphoenolpyruvate-forming) | H(+) + oxaloacetate + phosphate ⇌ CO(2) + H2O + phosphoenolpyruvate | intracellular | 4.1.1.31 | CXIVA_07330 | -
(S)-malate:NAD+ oxidoreductase (decarboxylating) | NAD(+) + (S)-malate ⇌ NADH(2-) + CO(2) + pyruvate | intracellular | 1.1.1.38, 1.1.1.39, 1.1.1.40, 4.1.1.3 | CXIVA_05000 or CXIVA_14430 or MetaCyc_GHDR_522_MONOMER or MetaCyc_GHDR_1485_MONOMER | -
pyruvate:thiamin diphosphate acetaldehydetransferase (decarboxylating) | H(+) + H(+) + pyruvate + Thiamine diphosphate ⇌ CO(2) + 2-Hydroxyethyl-ThPP | intracellular | 1.2.4.1, 2.2.1.6, 4.1.1.1 | CXIVA_16510 or CXIVA_21870 or CXIVA_24100 or CXIVA_20440 or CXIVA_20450 or CXIVA_20460 or CXIVA_20470 | -
R03270 | H(+) + [Dihydrolipoyllysine-residue acetyltransferase] S-acetyldihydrolipoyllysine + Thiamine diphosphate ⇌ 2-Hydroxyethyl-ThPP + Enzyme N6-(lipoyl)lysine | intracellular | 1.2.4.1 | CXIVA_20440 or CXIVA_20450 or CXIVA_20460 or CXIVA_20470 | -
enzyme N6-(dihydrolipoyl)lysine:NAD+ oxidoreductase | H(+) + NADH(2-) + Enzyme N6-(lipoyl)lysine ⇌ dihydrolipoylprotein + NAD(+) | intracellular | 1.8.1.4 | CXIVA_11220 or CXIVA_11230 or CXIVA_11240 or CXIVA_11250 or CXIVA_16260 or CXIVA_20440 or CXIVA_20450 or CXIVA_20460 or CXIVA_20470 | -
acetyl-CoA:enzyme N6-(dihydrolipoyl)lysine S-acetyltransferase | dihydrolipoylprotein + acetyl-CoA(4-) ⇌ CoA + [Dihydrolipoyllysine-residue acetyltransferase] S-acetyldihydrolipoyllysine | intracellular | 2.3.1.12 | CXIVA_20440 or CXIVA_20450 or CXIVA_20460 or CXIVA_20470 | -
pyruvaldehyde:NAD+ oxidoreductase | H2O + methylglyoxal + NAD(+) ⇌ 2 H(+) + NADH(2-) + pyruvate | intracellular | 1.2.1.22, 1.2.1.23, 1.2.1.8 | CXIVA_16010 | -
(S)-malate:NAD+ oxidoreductase | H(+) + NADH(2-) + oxaloacetate ⇌ NAD(+) + (S)-malate | intracellular | 1.1.1.299, 1.1.1.37, 1.1.1.38 | MetaCyc_GHDR_1995_MONOMER | -
(S)-malate hydro-lyase (fumarate-forming) | H2O + fumarate(2-) ⇌ (S)-malate | intracellular | 4.2.1.2 | CXIVA_09530 or CXIVA_09540 or CXIVA_14380 or CXIVA_14390 | -
(S)-Malate:NADP+ oxidoreductase(oxaloacetate-decarboxylating) | CO(2) + pyruvate + NADPH ⇌ NADP(+) + (S)-malate | intracellular | 1.1.1.38, 1.1.1.39, 1.1.1.40, 4.1.1.3 | MetaCyc_GHDR_522_MONOMER or MetaCyc_GHDR_1485_MONOMER | -
(R)-Lactate:NAD+ oxidoreductase | H(+) + NADH(2-) + pyruvate ⇌ (R)-lactate + NAD(+) | intracellular | 1.1.1.28 | - | -
(R)-S-Lactoylglutathione hydrolase | H(+) + (R)-lactate + glutathione ⇌ (R)-S-lactoylglutathionate(1-) + H2O | intracellular | 3.1.2.6 | - | -
(R)-S-Lactoylglutathione methylglyoxal-lyase (isomerizing) | methylglyoxal + glutathione ⇌ (R)-S-lactoylglutathionate(1-) | intracellular | 4.4.1.5 | CXIVA_07260 or CXIVA_16870 or MetaCyc_GHDR_1825_MONOMER | -
acetaldehyde:NAD+ oxidoreductase (CoA-acetylating) | H(+) + NADH(2-) + acetyl-CoA(4-) ⇌ CoA + acetaldehyde + NAD(+) | intracellular | 1.2.1.10 | - | -
Acetaldehyde:NAD+ oxidoreductase | H2O + acetaldehyde + NAD(+) ⇌ 2 H(+) + NADH(2-) + acetate | intracellular | 1.17.1.4, 1.2.1.18, 1.2.1.19, 1.2.1.21, 1.2.1.22, 1.2.1.24, 1.2.1.28, 1.2.1.3, 1.2.1.31, 1.2.1.32, 1.2.1.36, 1.2.1.39, 1.2.1.41, 1.2.1.46, 1.2.1.47, 1.2.1.48, 1.2.1.5, 1.2.1.69, 1.2.1.8, 1.5.1.12 | MetaCyc_GHDR_1644_MONOMER or MetaCyc_GHDR_2676_MONOMER | -
ATP:acetate phosphotransferase | acetyl phosphate(2-) + ADP ⇌ acetate + ATP | intracellular | 2.7.2.1, 2.7.2.15 | CXIVA_20630 or MetaCyc_GHDR_2114_MONOMER | -
Acetyl-CoA:propanoate CoA-transferase | acetate + propionyl-CoA(4-) ⇌ acetyl-CoA(4-) + propionate | intracellular | 2.8.3.1 | CXIVA_13460 or CXIVA_25240 | -
acetyl-CoA:3-methyl-2-oxobutanoate C-acetyltransferase (thioester-hydrolysing, carboxymethyl-forming) | H2O + acetyl-CoA(4-) + 3-methyl-2-oxobutanoate ⇌ H(+) + CoA + (2S)-2-isopropylmalate(2-) | intracellular | 2.3.3.13, 4.1.3.12 | CXIVA_02160 or MetaCyc_GHDR_238_MONOMER | -
acetyl-CoA:phosphate acetyltransferase | CoA + acetyl phosphate(2-) ⇌ acetyl-CoA(4-) + phosphate | intracellular | 2.3.1.8 | CXIVA_11160 or MetaCyc_GHDR_1154_MONOMER | -
Acetyl-CoA:formate C-acetyltransferase | CoA + pyruvate ⇌ acetyl-CoA(4-) + formate | intracellular | 1.97.1.4, 2.3.1.54 | CXIVA_04690 or CXIVA_14340 or CXIVA_20440 or CXIVA_20450 or CXIVA_20460 or CXIVA_20470 or MetaCyc_GHDR_1476_MONOMER | -
Acetyl-CoA:carbon-dioxide ligase (ADP-forming) | H(+) + malonyl-CoA(5-) + ADP + phosphate ⇌ acetyl-CoA(4-) + ATP + bicarbonate | intracellular | 6.4.1.2 | CXIVA_03590 or CXIVA_03600 or CXIVA_03610 or CXIVA_03620 | -
Acetate:CoA ligase (ADP-forming) | CoA + acetate + ATP ⇌ acetyl-CoA(4-) + ADP + phosphate | intracellular | 6.2.1.13 | - | -
Acetyl-CoA hydrolase | H2O + acetyl-CoA(4-) ⇌ H(+) + CoA + acetate | intracellular | 3.1.2.1 | MetaCyc_GHDR_283_MONOMER or MetaCyc_GHDR_2535_MONOMER | -
diphosphate:acetate phosphotransferase | acetyl phosphate(2-) + phosphate ⇌ diphosphate(3-) + acetate | intracellular | 2.7.2.12 | CXIVA_20630 | -
ATP:pyruvate,phosphate phosphotransferase | pyruvate + ATP + phosphate ⇌ H(+) + diphosphate(3-) + AMP + phosphoenolpyruvate | intracellular | 2.7.9.1 | CXIVA_15690 | -
ATP:pyruvate 2-O-phosphotransferase | pyruvate + ATP ⇌ H(+) + ADP + phosphoenolpyruvate | intracellular | 2.7.1.40 | CXIVA_13380 or MetaCyc_GHDR_1377_MONOMER | -
NTP:pyruvate O2-phosphotransferase | pyruvate + ribonucleoside triphosphate ⇌ ribonucleoside diphosphate + phosphoenolpyruvate | intracellular | 2.7.1.40 | CXIVA_13380 | -
GTP:oxaloacetate carboxy-lyase (adding GTP;phosphoenolpyruvate-forming) | H(+) + oxaloacetate + GTP ⇌ CO(2) + GDP(2-) + phosphoenolpyruvate | intracellular | 4.1.1.32 | CXIVA_07330 or MetaCyc_GHDR_757_MONOMER | -
ITP:oxaloacetate carboxy-lyase (adding ITP; phosphoenolpyruvate-forming) | H(+) + CO(2) + phosphoenolpyruvate + IDP ⇌ ITP(3-) + oxaloacetate | intracellular | 4.1.1.32, 4.1.1.49 | CXIVA_07330 | -
oxaloacetate carboxy-lyase (pyruvate-forming) | H(+) + oxaloacetate ⇌ CO(2) + pyruvate | intracellular | 1.1.1.38, 1.1.1.40, 4.1.1.-, 4.1.1.3 | CXIVA_20610 | -
diphosphate:oxaloacetate carboxy-lyase (transphosphorylating;phosphoenolpyruvate-forming) | CO(2) + phosphoenolpyruvate + phosphate ⇌ diphosphate(3-) + oxaloacetate | intracellular | 4.1.1.38 | MetaCyc_GHDR_757_MONOMER | -
ATP:pyruvate,water phosphotransferase | H2O + pyruvate + ATP ⇌ 2 H(+) + AMP + phosphoenolpyruvate + phosphate | intracellular | 2.7.9.2 | CXIVA_13380 | -
Succinate:ubiquinone oxidoreductase | succinate(2-) + Ubiquinone ⇌ Ubiquinol + fumarate(2-) | intracellular | 1.3.5.1 | CXIVA_11190 or CXIVA_14170 | -

Genes: CXIVA_19490, MetaCyc_GHDR_1424_MONOMER, CXIVA_13380, MetaCyc_GHDR_1377_MONOMER, CXIVA_07330, MetaCyc_GHDR_757_MONOMER, CXIVA_20440, CXIVA_20450, CXIVA_20460, CXIVA_20470, CXIVA_21000, CXIVA_04690, CXIVA_14340, MetaCyc_GHDR_1162_MONOMER, MetaCyc_GHDR_2095_MONOMER, MetaCyc_GHDR_2096_MONOMER, MetaCyc_GHDR_2097_MONOMER, MetaCyc_GHDR_2098_MONOMER, CXIVA_09530, CXIVA_09540, CXIVA_14380, CXIVA_14390, CXIVA_20610, CXIVA_00940, CXIVA_10600, CXIVA_14350, CXIVA_14550, CXIVA_16790, CXIVA_02160, MetaCyc_GHDR_238_MONOMER, CXIVA_11160, MetaCyc_GHDR_1154_MONOMER, CXIVA_20630, MetaCyc_GHDR_2114_MONOMER, CXIVA_15690, CXIVA_16010, CXIVA_07260, CXIVA_16870, MetaCyc_GHDR_1825_MONOMER, CXIVA_05000, CXIVA_14430, MetaCyc_GHDR_522_MONOMER, MetaCyc_GHDR_1485_MONOMER, MetaCyc_GHDR_1476_MONOMER, CXIVA_13460, CXIVA_25240, CXIVA_03590, CXIVA_03600, CXIVA_03610, CXIVA_03620, CXIVA_16510, CXIVA_21870, CXIVA_24100, CXIVA_11220, CXIVA_11230, CXIVA_11240, CXIVA_11250, CXIVA_16260, CXIVA_11190, CXIVA_14170, MetaCyc_GHDR_1995_MONOMER, MetaCyc_GHDR_1644_MONOMER, MetaCyc_GHDR_2676_MONOMER, MetaCyc_GHDR_283_MONOMER, MetaCyc_GHDR_2535_MONOMER

Subsystem: Pyruvate metabolism